One subsystem of Leaf427 (apachecolab/GEM-Generation-Pipeline), a genome-scale metabolic model of an organism or community that the file does not name: 1223 reactions and 576 genes (part 1 of 7).

1. 1,2 diacylglycerol transport via flipping (periplasm to cytoplasm, n-C16:0)
   1,2-Diacyl-sn-glycerol (dihexadecanoyl, n-C16:0) [periplasm] => 1,2-Diacyl-sn-glycerol (dihexadecanoyl, n-C16:0) [cytosol]

2. 2 5 diketo D gluconate transport via diffusion  extracellular to periplasm
   2,5-diketo-D-gluconate [extracellular space] <=> 2,5-diketo-D-gluconate [periplasm]

3. 2 5 diketo D gluconate transport via proton symport  reversible  periplasm
   2,5-diketo-D-gluconate [periplasm] + H+ [periplasm] => 2,5-diketo-D-gluconate [cytosol] + H+ [cytosol]

4. 2,5-diketo-D-gluconate reductase (NADH)
   2,5-diketo-D-gluconate + H+ + NADH => 5-Dehydro-D-gluconate + NAD+  (cytosol)
   Genes: WP_056689866.1 or WP_056694310.1

5. 5-keto-D-gluconate 5-reductase
   D-Gluconate + NAD+ <=> 5-Dehydro-D-gluconate + H+ + NADH  (cytosol)
   Genes: WP_056698516.1 or WP_200944660.1

6. 2,5-diketo-D-gluconate reductase (NADPH), EC 1.1.1.215
   2,5-diketo-D-gluconate + H+ + NADPH => 5-Dehydro-D-gluconate + NADP+  (cytosol)
   Genes: WP_056689866.1 or WP_056694310.1

7. 2 5 diketo D gluconate reductase
   2,5-diketo-D-gluconate + H+ + NADPH => 2-Dehydro-D-gluconate + NADP+  (cytosol)
   Genes: WP_056698026.1

8. 2-dehydro-D-gluconate reductase (NADH)
   2-Dehydro-D-gluconate + H+ + NADH => D-Gluconate + NAD+  (cytosol)
   Genes: WP_056689866.1

9. Dehydrogluconokinase, EC 2.7.1.13
   2-Dehydro-D-gluconate + ATP + 2 H+ => 6-Phospho-2-dehydro-D-gluconate + ADP  (cytosol)
   Genes: WP_056697867.1

10. Phosphogluconate 2 dehydrogenase, EC 1.1.1.43
   6-Phospho-2-dehydro-D-gluconate + NADPH <=> 6-Phospho-D-gluconate + 2 H+ + NADP+  (cytosol)
   Genes: WP_056694310.1

11. Phosphogluconate phosphatase
   6-Phospho-D-gluconate + H_2O => D-Gluconate + Phosphate  (cytosol)
   Genes: WP_056695078.1 or WP_056700014.1

12. 2-Acyl-sn-glycero-3-phosphoethanolamine (n-C16:0) transporter via facilitated diffusion (periplasm)
   2-Acyl-sn-glycero-3-phosphoethanolamine (n-C16:0) [periplasm] => 2-Acyl-sn-glycero-3-phosphoethanolamine (n-C16:0) [cytosol]

13. 2-acyl-glycerophospho-ethanolamine acyltransferase (n-C16:0), EC 2.3.1.40
   2-Acyl-sn-glycero-3-phosphoethanolamine (n-C16:0) + ATP + Hexadecanoate (n-C16:0) => AMP + Phosphatidylethanolamine (dihexadecanoyl, n-C16:0) + Diphosphate  (cytosol)
   Genes: WP_056700179.1

14. Phosphatidylethanolamine transport via ABC system (n-C16:0, periplasm)
   ATP [cytosol] + H_2O [cytosol] + Phosphatidylethanolamine (dihexadecanoyl, n-C16:0) [cytosol] => ADP [cytosol] + H+ [cytosol] + Phosphatidylethanolamine (dihexadecanoyl, n-C16:0) [periplasm] + Phosphate [cytosol]
   Genes: WP_056687899.1 or WP_056688442.1

15. 2-Acyl-sn-glycero-3-phosphoethanolamine (n-C18:0) transporter via facilitated diffusion (periplasm)
   2-Acyl-sn-glycero-3-phosphoethanolamine (n-C18:0) [periplasm] => 2-Acyl-sn-glycero-3-phosphoethanolamine (n-C18:0) [cytosol]

16. 2-acyl-glycerophospho-ethanolamine acyltransferase (n-C18:0), EC 2.3.1.40
   2-Acyl-sn-glycero-3-phosphoethanolamine (n-C18:0) + ATP + Octadecanoate (n-C18:0) => AMP + Phosphatidylethanolamine (dioctadecanoyl, n-C18:0) + Diphosphate  (cytosol)
   Genes: WP_056700179.1

17. Phosphatidylethanolamine transport via ABC system (n-C18:0, periplasm)
   ATP [cytosol] + H_2O [cytosol] + Phosphatidylethanolamine (dioctadecanoyl, n-C18:0) [cytosol] => ADP [cytosol] + H+ [cytosol] + Phosphatidylethanolamine (dioctadecanoyl, n-C18:0) [periplasm] + Phosphate [cytosol]
   Genes: WP_056687899.1 or WP_056688442.1

18. 2-Dehydro-L-gulonate reductase to gluconate (NADH)
   2-Dehydro-L-gulonate + H+ + NADH => D-Gluconate + NAD+  (cytosol)
   Genes: WP_056694310.1

19. 2-Dehydro-L-gulonate reductase to gluconate (NADPH)
   2-Dehydro-L-gulonate + H+ + NADPH => D-Gluconate + NADP+  (cytosol)
   Genes: WP_056694310.1

20. 2-dehydro-L-gulonate reductase (NADH)
   2-Dehydro-L-gulonate + H+ + NADH => L-Idonate + NAD+  (cytosol)
   Genes: WP_056689866.1 or WP_056694310.1

21. 2-dehydro-L-gulonate reductase (NADPH)
   2-Dehydro-L-gulonate + H+ + NADPH => L-Idonate + NADP+  (cytosol)
   Genes: WP_056689866.1 or WP_056694310.1

22. 2 Phosphoglycolate transport inout via proton symport
   2-Phosphoglycolate [extracellular space] + H+ [extracellular space] <=> 2-Phosphoglycolate [cytosol] + H+ [cytosol]

23. 3  AMP transport inout via proton symport
   3 AMP [extracellular space] + H+ [extracellular space] => 3 AMP [cytosol] + H+ [cytosol]

24. 3  nucleotidase  3  AMP, EC 3.1.3.6
   3 AMP + H_2O <=> Adenosine + Phosphate  (cytosol)
   Genes: WP_056689149.1

25. 3  CMP transport in via proton symport
   3 CMP [extracellular space] + H+ [extracellular space] => 3 CMP [cytosol] + H+ [cytosol]

26. 3  nucleotidase  3  cMP, EC 3.1.3.6
   3 CMP + H_2O <=> Cytidine + Phosphate  (cytosol)
   Genes: WP_056689149.1

27. 3 Hydroxyacyl ACPCoA Transacylase
   (R)-3-Hydroxyoctanoyl-[acyl-carrier protein] + CoA <=> Acyl carrier protein + (R)-Hydroxyoctanoyl-CoA  (cytosol)

28. Acyl-[acyl-carrier-protein] synthetase  (n-C16:1)
   Acyl carrier protein + ATP + Hexadecenoate (n-C16:1) => AMP + Cis-hexadec-9-enoyl-[acyl-carrier protein] (n-C16:1) + Diphosphate  (cytosol)
   Genes: WP_056690353.1 or WP_056700179.1

29. Acyl-(acyl carrier protein):phosphate acyltransferase (C16:1)
   H+ + Cis-hexadec-9-enoyl-[acyl-carrier protein] (n-C16:1) + Phosphate => Acyl carrier protein + Hexadecanoyl-phosphate (n-C16:1)  (cytosol)
   Genes: WP_156382305.1 or (WP_056690353.1 and WP_156382305.1)

30. Acyl-[acyl-carrier-protein] synthetase  (n-C8:0), EC 6.2.1.
   Acyl carrier protein + ATP + Octanoate (n-C8:0) => AMP + Octanoyl-ACP (n-C8:0ACP) + Diphosphate  (cytosol)
   Genes: WP_056690353.1 or WP_056700179.1

31. Acyl-phosphate:glycerol-3-phosphate acyltransferase (C16:1)
   Glycerol 3-phosphate + Hexadecanoyl-phosphate (n-C16:1) => 1-hexadec-9-enoyl-sn-glycerol 3-phosphate + H+ + Phosphate  (cytosol)
   Genes: WP_056691649.1

32. 3 hydroxyacyl Coa dehydratase   3R  3 hydroxyoctanoyl CoA
   (R)-Hydroxyoctanoyl-CoA <=> H_2O + Trans-Oct-2-enoyl-CoA  (cytosol)
   Genes: WP_082537528.1

33. 1 Pyrroline 2 carboxylate cyclation
   5-Amino-2-oxopentanoate <=> 1-Pyrroline-2-carboxylate + H_2O + H+  (cytosol)
   Genes: none (spontaneous)

34. Delta1 piperideine 2 carboxylate reductase
   1-Pyrroline-2-carboxylate + 2 H+ + NADPH => NADP+ + L-Proline  (cytosol)

35. Biomass reaction
   0.000223 10-Formyltetrahydrofolate + 0.513689 L-Alanine + 0.000223 S-Adenosyl-L-methionine + 0.295792 L-Arginine + 0.241055 L-Asparagine + 0.241055 L-Aspartate + 54.1248 ATP + 0.005205 Calcium + 0.005205 Chloride + 0.000576 CoA + 0.0001 Cobalt + 0.133508 CTP + 0.000709 Copper + 0.09158 L-Cysteine + 0.026166 DATP + 0.027017 DCTP + 0.027017 DGTP + 0.026166 DTTP + 0.000223 FAD + 0.006715 Iron (II) + 0.007808 Iron (III) + 0.26316 L-Glutamine + 0.26316 L-Glutamate + 0.612638 Glycine + 0.215096 GTP + 48.6015 H_2O + 0.094738 L-Histidine + 0.290529 L-Isoleucine + 0.195193 Potassium + 0.450531 L-Leucine + 0.343161 L-Lysine + 0.153686 L-Methionine + 0.008675 Magnesium + 0.000223 5,10-Methylenetetrahydrofolate + 0.000691 Manganese + 0.0001 Menaquinol 8 + 0.001831 NAD+ + 0.000447 NADP+ + 0.185265 L-Phenylalanine + 0.221055 L-Proline + 0.000223 Pyridoxal 5'-phosphate + 0.000223 Riboflavin + 0.215792 L-Serine + 0.004338 Sulfate + 0.000223 5,6,7,8-Tetrahydrofolate + 0.000223 Thiamine diphosphate + 0.253687 L-Threonine + 0.056843 L-Tryptophan + 0.137896 L-Tyrosine + 0.1 Undecaprenyl-diphospho-N-acetylmuramoyl-(N-acetylglucosamine)-L-ala-D-glu-meso-2,6-diaminopimeloyl-D-ala-D-ala + 0.144104 UTP + 0.423162 L-Valine + 0.000341 Zinc => 53.95 ADP + 53.95 H+ + 53.9457 Phosphate + 0.773903 Diphosphate  (cytosol)

36. 3  nucleotidase  3  UMP, EC 3.1.3.6
   3 UMP + H_2O <=> Phosphate + Uridine  (cytosol)
   Genes: WP_056689149.1

37. 3  nucleotidase  guanosine 3  phosphate, EC 3.1.3.6
   Guanosine 3 phosphate + H_2O <=> Guanosine + Phosphate  (cytosol)
   Genes: WP_056689149.1

38. Guanosine transport out via proton antiport (periplasm)
   Guanosine [cytosol] + H+ [periplasm] => Guanosine [periplasm] + H+ [cytosol]
   Genes: WP_200944721.1

39. Guanosine transport via diffusion (extracellular to periplasm)
   Guanosine [extracellular space] <=> Guanosine [periplasm]

40. Tripeptide (LalaDgluMdap) transport via ABC system (periplasm)
   L-alanine-D-glutamate-meso-2,6-diaminoheptanedioate [periplasm] + ATP [cytosol] + H_2O [cytosol] => L-alanine-D-glutamate-meso-2,6-diaminoheptanedioate [cytosol] + ADP [cytosol] + H+ [cytosol] + Phosphate [cytosol]
   Genes: WP_056696630.1 or WP_056696636.1 or WP_056696812.1 or WP_200944737.1 or (WP_056696630.1 and WP_056696812.1 and WP_056698116.1) or (WP_056691197.1 and WP_056691200.1 and WP_056693168.1 and WP_056694552.1 and WP_082537023.1)

41. L-alanyl-gamma-D-glutamyl-meso-diaminopimelate hydrolase
   L-alanine-D-glutamate-meso-2,6-diaminoheptanedioate + H_2O => Meso-2,6-Diaminoheptanedioate + L-alanine-D-glutamate  (cytosol)

42. L-alanyl-gamma-glutamate epimerase, EC 5.1.1.20
   L-alanine-D-glutamate <=> L-alanine-L-glutamate  (cytosol)
   Genes: WP_056693485.1

43. UDP-N-acetylmuramate:L-alanyl-gamma-D-glutamyl-meso-diaminopimelate ligase
   L-alanine-D-glutamate-meso-2,6-diaminoheptanedioate + ATP + UDP-N-acetylmuramate => ADP + H+ + Phosphate + UDP-N-acetylmuramoyl-L-alanyl-D-gamma-glutamyl-meso-2,6-diaminopimelate  (cytosol)

44. 4-Aminobutyraldehyde:NAD+ oxidoreductase, EC 1.2.1.3
   4-Aminobutanal + H_2O + NADP+ <=> 4-Aminobutanoate + 2 H+ + NADPH  (cytosol)
   Genes: WP_056697004.1 or WP_056697935.1

45. 4-aminobutyrate/glutamate antiport (periplasm)
   4-Aminobutanoate [cytosol] + L-Glutamate [periplasm] <=> 4-Aminobutanoate [periplasm] + L-Glutamate [cytosol]

46. GABA transport via ABC system  periplasm
   4-Aminobutanoate [periplasm] + ATP [cytosol] + H_2O [cytosol] => 4-Aminobutanoate [cytosol] + ADP [cytosol] + H+ [cytosol] + Phosphate [cytosol]
   Genes: WP_056689045.1 and WP_056697064.1 and WP_056698189.1 and WP_082537423.1

47. DABA aminotransferase
   L-2,4-Diaminobutanoate + 2-Oxoglutarate + H+ <=> L-Aspartate 4-semialdehyde + L-Glutamate  (cytosol)
   Genes: WP_056689892.1

48. Gamma glutamyl diaminopropane synthase
   1 3 Diaminopropane + ATP + L-Glutamate => ADP + Gamma glutamyl diaminopropane + H+ + Phosphate  (cytosol)
   Genes: WP_056694971.1

49. Gamma glutamyl diaminopropane oxidase
   Gamma glutamyl diaminopropane + H_2O + O_2 => Gamma glutamyl beta Aminopropion aldehyde + Hydrogen peroxide + Ammonium  (cytosol)

50. Gamma glutamyl beta aminopropionate dehydrogenase
   Gamma glutamyl beta Aminopropion aldehyde + H_2O + NAD+ <=> Gamma glutamyl gamma beta Aminopropionate + 2 H+ + NADH  (cytosol)
   Genes: WP_056699512.1

51. Gamma glutamyl beta aminopropionic acid hydrolase
   Gamma glutamyl gamma beta Aminopropionate + H_2O => Beta-Alanine + L-Glutamate  (cytosol)
   Genes: WP_056696036.1

52. Gamma glutamyl putrescine synthase, EC 6.3.1.11
   ATP + L-Glutamate + Putrescine => ADP + Gamma-glutamyl-putrescine + H+ + Phosphate  (cytosol)
   Genes: WP_056694971.1

53. Gamma glutamyl putrescine oxidase
   Gamma-glutamyl-putrescine + H_2O + O_2 => Gamma-glutamyl-gamma-butyraldehyde + Hydrogen peroxide + Ammonium  (cytosol)
   Genes: WP_056694509.1

54. Gamma glutamyl spermidine synthase
   ATP + L-Glutamate + Spermidine => ADP + Gamma glutamyl spermidine + H+ + Phosphate  (cytosol)
   Genes: WP_056694971.1

55. Gamma glutamyl spermidine oxidase
   Gamma glutamyl spermidine + H_2O + O_2 => 1 3 Diaminopropane + Gamma-glutamyl-gamma-butyraldehyde + Hydrogen peroxide  (cytosol)
   Genes: WP_056694509.1

56. Glutamyl-tRNA synthetase
   ATP + L-Glutamate + TRNA (Glu) => AMP + L-Glutamyl-tRNA(Glu) + Diphosphate  (cytosol)
   Genes: WP_056693473.1

57. Glycine transaminase, EC 2.6.1.4, 2.6.1.44
   L-Glutamate + Glyoxylate => 2-Oxoglutarate + Glycine  (cytosol)
   Genes: WP_056697077.1

58. ASPA2
   3-Sulfino-L-alanine + 2-Oxoglutarate + H+ => 3-Sulfinopyruvate + L-Glutamate  (cytosol)
   Genes: WP_056689544.1

59. Leucine transaminase (irreversible), EC 2.6.1.42, 2.6.1.6, 2.6.1.67
   4-Methyl-2-oxopentanoate + L-Glutamate => 2-Oxoglutarate + L-Leucine  (cytosol)
   Genes: WP_056695180.1 or WP_056696104.1

60. Phosphoserine aminotransferase
   3-Phosphohydroxypyruvate + L-Glutamate <=> 2-Oxoglutarate + O-Phospho-L-serine  (cytosol)
   Genes: WP_056697077.1

61. O-phospho-L-serine phosphohydrolase
   H_2O + O-Phospho-L-serine => Phosphate + L-Serine  (cytosol)
   Genes: WP_056695031.1

62. L-serine dehydrogenase, EC 1.1.1.276
   NADP+ + L-Serine <=> 2-Aminomalonate semialdehyde + H+ + NADPH  (cytosol)
   Genes: WP_056694305.1

63. Aminoacetaldehyde CO2 ligase  spontaneous reaction
   2-Aminomalonate semialdehyde + H+ => Aminoacetaldehyde + CO_2  (cytosol)
   Genes: none (spontaneous)

64. Phosphoribosylaminoimidazole carboxylase  ATP dependent
   5-amino-1-(5-phospho-D-ribosyl)imidazole + ATP + CO_2 + H_2O => 5-amino-1-(5-phospho-D-ribosyl)imidazole-4-carboxylate + ADP + 2 H+ + Phosphate  (cytosol)
   Genes: WP_056697683.1 and WP_056697822.1

65. Phosphoribosylaminoimidazole carboxylase (mutase rxn), EC 5.4.99.18
   5-amino-1-(5-phospho-D-ribosyl)imidazole-4-carboxylate <=> 5-phosphoribosyl-5-carboxyaminoimidazole  (cytosol)
   Genes: WP_056697822.1

66. MNXR26399
   Carbon monoxide + 2 Oxidized ferredoxin + H_2O <=> CO_2 + 2 Reduced ferredoxin + 2 H+  (cytosol)
   Genes: WP_056693920.1 and WP_056694644.1 and WP_056694646.1

67. GCDH
   Glutaryl-CoA mitochondria <=> Crotonoyl-CoA + CO_2 + H+  (cytosol)
   Genes: WP_056700123.1

68. 3 hydroxyacyl CoA dehydratase  3 hydroxybutanoyl CoA, EC 4.2.1.150, 4.2.1.17, 4.2.1.55
   S 3 Hydroxybutyryl CoA <=> Crotonoyl-CoA + H_2O  (cytosol)
   Genes: WP_056690575.1

69. T2ECR
   Crotonoyl-CoA + H+ + NADPH => Butanoyl-CoA + NADP+  (cytosol)
   Genes: WP_056692925.1

70. Tetrapeptide (LalaDgluMdapDala) transport via ABC system (periplasm)
   L-alanine-D-glutamate-meso-2,6-diaminoheptanedioate-D-alanine [periplasm] + ATP [cytosol] + H_2O [cytosol] => L-alanine-D-glutamate-meso-2,6-diaminoheptanedioate-D-alanine [cytosol] + ADP [cytosol] + H+ [cytosol] + Phosphate [cytosol]
   Genes: WP_056696630.1 or WP_056696636.1 or WP_056696812.1 or WP_200944737.1 or (WP_056696630.1 and WP_056696812.1 and WP_056698116.1) or (WP_056691197.1 and WP_056691200.1 and WP_056693168.1 and WP_056694552.1) or (WP_056691197.1 and WP_056691200.1 and WP_056693168.1 and WP_056694552.1 and WP_082537023.1)

71. UDP-N-acetylmuramate:L-alanyl-gamma-D-glutamyl-meso-diaminopimelate-D-alanine ligase
   L-alanine-D-glutamate-meso-2,6-diaminoheptanedioate-D-alanine + ATP + UDP-N-acetylmuramate => ADP + H+ + Phosphate + UDP-N-acetylmuramoyl-L-alanyl-D-gamma-glutamyl-meso-2,6-diaminopimelate-D-alanine  (cytosol)

72. UDP-N-acetylmuramoyl-L-alanyl-D-gamma-glutamyl-meso-2,6-diaminopimelate-D-alanine L,D-carboxypeptidase
   H_2O + UDP-N-acetylmuramoyl-L-alanyl-D-gamma-glutamyl-meso-2,6-diaminopimelate-D-alanine => D-Alanine + UDP-N-acetylmuramoyl-L-alanyl-D-gamma-glutamyl-meso-2,6-diaminopimelate  (cytosol)

73. D-alanine transaminase
   D-Alanine + Pyridoxal 5'-phosphate => Pyridoxamine 5'-phosphate + Pyruvate  (cytosol)
   Genes: WP_056690473.1

74. L 3 aminoisobutyrate transaminase
   L-Alanine + (S)-Methylmalonate semialdehyde <=> L-3-Amino-isobutanoate + Pyruvate  (cytosol)
   Genes: WP_056696141.1

75. Acetolactate synthase (step 2)
   2-(alpha-Hydroxyethyl)thiamine diphosphate + Pyruvate => (S)-2-Acetolactate + Thiamine diphosphate  (cytosol)
   Genes: WP_082536984.1 or (WP_056695222.1 and WP_082537254.1)

76. 2-alpha-Hydroxyethylthiamine diphosphate lipoamide
   Hydroxy ethyl Thiamin diphosphate + Lipoamide <=> S-Acetyldihydrolipoamide + Thiamine diphosphate  (cytosol)
   Genes: WP_056695222.1 or WP_082537254.1

77. L Arginine pyruvate transaminase, EC 2.6.1.84
   L-Arginine + Pyruvate <=> 2-Oxoarginine + L-Alanine  (cytosol)
   Genes: WP_056688039.1

78. E L-alanine-alpha-keto acid aminotransferase, EC 2.6.1.12
   L-Alanine + Oxaloacetate <=> L-Aspartate + Pyruvate  (cytosol)
   Genes: WP_056697077.1

79. L-aspartate oxidase
   L-Aspartate + Ubiquinone-8 => H+ + Iminoaspartate + Ubiquinol-8  (cytosol)
   Genes: WP_056697238.1

80. L-aspartate oxidase
   L-Aspartate + Menaquinone 8 => H+ + Iminoaspartate + Menaquinol 8  (cytosol)
   Genes: WP_056697238.1

81. Menaquinone cytochrome oxidoreductase (periplasmic) 3 proton translocated / 2e-
   2 Ferricytochrome c [cytosol] + H+ [cytosol] + Menaquinol 8 [cytosol] => 2 Ferrocytochrome C [cytosol] + 3 H+ [periplasm] + Menaquinone 8 [cytosol]

82. Quinol monooxygenase (menaquinol 8)
   Menaquinol 8 + 2 O_2 => 2 H+ + Menaquinone 8 + 2 Superoxide anion  (cytosol)
   Genes: WP_056688778.1

83. Selenate reductase
   Menaquinol 8 + Selenate => H_2O + Menaquinone 8 + Selenite  (cytosol)
   Genes: WP_056689365.1

84. 4 (Phosphooxy pentanoyl CoA mutase
   2 Pentenoyl CoA + H_2O => 3-Hydroxypentoyl-CoA  (cytosol)

85. 3-hydroxyacyl-CoA dehydrogenase (3-hydroxyacyl-CoA dehydrogenase (3-oxovaleryl-CoA))
   3-Ocopentanoyl-CoA + H+ + NADH <=> 3-Hydroxypentoyl-CoA + NAD+  (cytosol)
   Genes: WP_056696465.1

86. 3-hydroxyacyl-CoA dehydratase (3-hydroxypentanoyl-CoA)
   3-Hydroxypentoyl-CoA <=> H_2O + Pent-2-enoyl-CoA  (cytosol)
   Genes: WP_056690268.1 or WP_056690575.1

87. 4 acetamidobutyrate deacetylase, EC 3.5.1.63
   4 Acetamidobutanoate + H_2O => 4-Aminobutanoate + Acetate  (cytosol)

88. AADb
   Acetate + ATP <=> Acetyl-adenylate + Diphosphate  (cytosol)
   Genes: WP_056692557.1

89. AADa
   Acetyl-adenylate + CoA <=> Acetyl-CoA + AMP  (cytosol)
   Genes: WP_056692557.1

90. AAAN
   Acetaldehyde + Acetyl-CoA + H+ + NADH <=> S-acetoin + CoA + NAD+  (cytosol)
   Genes: WP_057180605.1 and WP_057180607.1

91. Acetyl CoA C acyltransferase  dodecanoyl CoA
   Acetyl-CoA + Dodecanoyl CoA n C120CoA <=> 3-Oxotetradecanoyl-CoA + CoA  (cytosol)

92. Acetyl-CoA acyltransferase (hexadecanoyl-CoA), (r)
   3-Oxooctadecanoyl-CoA + CoA <=> Acetyl-CoA + Palmitoyl-CoA (n-C16:0CoA)  (cytosol)
   Genes: WP_056696868.1

93. Acetyl-CoA:oxalate CoA-transferase
   Acetyl-CoA + Oxalate <=> Acetate + Oxalyl-CoA  (cytosol)
   Genes: WP_056699873.1

94. Glycine betaine CoA C acetyltransferase
   CoA + 3 dehydrocarnitine coenzyme A <=> Acetyl-CoA + Glycine betaine coenzyme A  (cytosol)
   Genes: WP_056688060.1 or WP_056694274.1

95. B-ketoacyl synthetase (n-C18:1)
   Acetyl-CoA + 22 H+ + 8 Malonyl CoA + 15 NADPH => 8 CO_2 + 9 CoA + 7 H_2O + 15 NADP+ + Octadecenoate (n-C18:1)  (cytosol)
   Genes: (WP_056690347.1 and WP_056690350.1 and WP_056690356.1) or (WP_056690347.1 and WP_056690350.1 and WP_056690356.1 and WP_056694872.1)

96. Glycine cleavage system, cytosol, EC 1.4.4.2, 1.8.1.4, 2.1.2.10
   CO_2 + 5,10-Methylenetetrahydrofolate + NADH + Ammonium => Glycine + NAD+ + 5,6,7,8-Tetrahydrofolate  (cytosol)
   Genes: WP_082536854.1

97. Serine-glyoxilate aminotransferase, EC 2.6.1.45
   Glyoxylate + L-Serine <=> Glycine + Hydroxypyruvate  (cytosol)
   Genes: WP_056697077.1

98. Hydroxypyruvate reductase (NADH), EC 1.1.1.26, 1.1.1.29, 1.1.1.81
   H+ + Hydroxypyruvate + NADH => (R)-Glycerate + NAD+  (cytosol)
   Genes: WP_056688743.1 or WP_056689866.1 or WP_056694310.1 or WP_056696639.1 or WP_056696947.1

99. 2 hydroxy 3 oxopropionate reductase  NAD, EC 1.1.1.60
   (R)-Glycerate + NAD+ <=> 2 Hydroxy 3 oxopropanoate + H+ + NADH  (cytosol)
   Genes: WP_056693281.1

100. Sarcosine oxidase  tetrahydrofolate dependent
   O_2 + Sarcosine + 5,6,7,8-Tetrahydrofolate => Glycine + Hydrogen peroxide + 5,10-Methylenetetrahydrofolate  (cytosol)
   Genes: WP_056696051.1 and WP_056696052.1 and WP_082537309.1 and WP_082537310.1

101. PNCDC_1
   H+ + N-Pantothenoylcysteine <=> CO_2 + Pantetheine  (cytosol)

102. N-acetylmuramate 6-phosphate hydrolase, EC 4.2.1.126
   N-acetylmuramate 6-phosphate + H_2O => N-Acetyl-D-glucosamine 6-phosphate + D-Lactate  (cytosol)
   Genes: WP_162246034.1

103. N-Acetylneuraminate pyruvate-lyase, EC 2.5.1.56
   N-Acetyl-D-mannosamine + H_2O + Phosphoenolpyruvate <=> N-Acetylneuraminate + Phosphate  (cytosol)

104. Acetoin transport via ABC system
   R Acetoin [extracellular space] + ATP [cytosol] + H_2O [cytosol] => R Acetoin [cytosol] + ADP [cytosol] + H+ [cytosol] + Phosphate [cytosol]
   Genes: WP_056692443.1 or (WP_056691700.1 and WP_056692443.1)

105. Acetoin dehydrogenase
   R Acetoin + CoA + NAD+ => Acetaldehyde + Acetyl-CoA + H+ + NADH  (cytosol)
   Genes: (WP_056687735.1 and WP_056689124.1) or (WP_056695222.1 and WP_056695223.1 and WP_082537254.1) or (WP_056695222.1 and WP_056699575.1 and WP_057180607.1)

106. B-ketoacyl synthetase (n-C16:1)
   Acetyl-CoA + 19 H+ + 7 Malonyl CoA + 13 NADPH => 7 CO_2 + 8 CoA + 6 H_2O + Hexadecenoate (n-C16:1) + 13 NADP+  (cytosol)
   Genes: (WP_056690347.1 and WP_056690350.1 and WP_056690356.1) or (WP_056690347.1 and WP_056690350.1 and WP_056690356.1 and WP_056694872.1)

107. Acetoin efflux  via ABC system
   R Acetoin [cytosol] + ATP [cytosol] + H_2O [cytosol] => R Acetoin [extracellular space] + ADP [cytosol] + H+ [cytosol] + Phosphate [cytosol]
   Genes: WP_056691700.1 and WP_056692443.1

108. N-Acetyl-D-glucosamine(anhydrous)N-Acetylmuramyl-tripeptide amidase
   N-Acetyl-D-glucosamine(anhydrous)N-Acetylmuramyl-tripeptide + H_2O => L-alanine-D-glutamate-meso-2,6-diaminoheptanedioate + N-Acetyl-D-glucosamine(anhydrous)N-Acetylmuramic acid  (cytosol)
   Genes: WP_056697444.1

109. N-Acetyl-D-glucosamine(anhydrous)N-Acetylmuramyl beta -1,4-N-acetylglucosaminidase
   N-Acetyl-D-glucosamine(anhydrous)N-Acetylmuramic acid + H_2O => N-Acetyl-D-glucosamine + 1,6-anhydrous-N-Acetylmuramate  (cytosol)
   Genes: WP_056691925.1

110. 1,6-anhydrous-N-Acetylmuramate kinase
   1,6-anhydrous-N-Acetylmuramate + ATP + H_2O => N-acetylmuramate 6-phosphate + ADP + H+  (cytosol)
   Genes: WP_156382151.1

111. N-Acetyl-D-glucosamine(anhydrous)N-Acetylmuramyl-tripeptide beta -1,4-N-acetylglucosaminidase
   N-Acetyl-D-glucosamine(anhydrous)N-Acetylmuramyl-tripeptide + H_2O => N-Acetyl-D-glucosamine + 1,6-anhydrous-N-Acetylmuramyl-tripeptide  (cytosol)
   Genes: WP_056691925.1

112. Anhydrous-N-Acetylmuramyl-tripeptide amidase
   1,6-anhydrous-N-Acetylmuramyl-tripeptide + H_2O => L-alanine-D-glutamate-meso-2,6-diaminoheptanedioate + 1,6-anhydrous-N-Acetylmuramate  (cytosol)
   Genes: WP_056697444.1

113. N-Acetyl-D-glucosamine(anhydrous)N-Acetylmuramyl-tetrapeptide amidase
   N-Acetyl-D-glucosamine(anhydrous)N-Acetylmuramyl-tetrapeptide + H_2O => L-alanine-D-glutamate-meso-2,6-diaminoheptanedioate-D-alanine + N-Acetyl-D-glucosamine(anhydrous)N-Acetylmuramic acid  (cytosol)
   Genes: WP_056697444.1

114. N-Acetyl-D-glucosamine(anhydrous)N-Acetylmuramyl-tetrapeptide beta -1,4-N-acetylglucosaminidase
   N-Acetyl-D-glucosamine(anhydrous)N-Acetylmuramyl-tetrapeptide + H_2O => N-Acetyl-D-glucosamine + 1,6-anhydrous-N-Acetylmuramyl-tetrapeptide  (cytosol)
   Genes: WP_056691925.1

115. Anhydrous-N-Acetylmuramyl-tetrapeptide amidase
   1,6-anhydrous-N-Acetylmuramyl-tetrapeptide + H_2O => L-alanine-D-glutamate-meso-2,6-diaminoheptanedioate-D-alanine + 1,6-anhydrous-N-Acetylmuramate  (cytosol)
   Genes: WP_056697444.1

116. Autoinducer-2 ABC transporter
   ATP [cytosol] + H_2O [cytosol] + (2R,4S)-2-methyl-2,3,3,4-tetrahydroxytetrahydrofuran [periplasm] => ADP [cytosol] + H+ [cytosol] + (2R,4S)-2-methyl-2,3,3,4-tetrahydroxytetrahydrofuran [cytosol] + Phosphate [cytosol]
   Genes: WP_056694785.1 and WP_056694789.1

117. Quorum signal AI-2 exporter
   (2R,4S)-2-methyl-2,3,3,4-tetrahydroxytetrahydrofuran [cytosol] => (2R,4S)-2-methyl-2,3,3,4-tetrahydroxytetrahydrofuran [periplasm]
   Genes: WP_156382312.1

118. D-alanyl-D-alanine (DalaDala) transport via ABC system (periplasm)
   D-Alanyl-D-alanine [periplasm] + ATP [cytosol] + H_2O [cytosol] => ADP [cytosol] + D-Alanyl-D-alanine [cytosol] + H+ [cytosol] + Phosphate [cytosol]
   Genes: (WP_056694554.1 and WP_056698113.1 and WP_200944659.1) or (WP_056688386.1 and WP_056688389.1 and WP_056688395.1 and WP_056688398.1) or (WP_056688386.1 and WP_056688389.1 and WP_056688395.1 and WP_056688401.1) or (WP_056692786.1 and WP_056694554.1 and WP_056698113.1 and WP_200944659.1) or (WP_056688386.1 and WP_056688389.1 and WP_056688395.1 and WP_056688398.1 and WP_056688401.1) or (WP_056688386.1 and WP_056688389.1 and WP_056688395.1 and WP_056688398.1 and WP_056698237.1)

119. L Alaninylglutamate  LalaLglu  transport via ABC system  periplasm
   L-alanine-L-glutamate [periplasm] + ATP [cytosol] + H_2O [cytosol] => L-alanine-L-glutamate [cytosol] + ADP [cytosol] + H+ [cytosol] + Phosphate [cytosol]
   Genes: (WP_056688386.1 and WP_056688389.1 and WP_056688395.1 and WP_056688398.1) or (WP_056688386.1 and WP_056688389.1 and WP_056688395.1 and WP_056688398.1 and WP_056698237.1)

120. L Alaninylhistidine  Ala His  transport via ABC system  periplasm
   L alaninylhistidine [periplasm] + ATP [cytosol] + H_2O [cytosol] => ADP [cytosol] + L alaninylhistidine [cytosol] + H+ [cytosol] + Phosphate [cytosol]
   Genes: (WP_056688386.1 and WP_056688389.1 and WP_056688395.1 and WP_056688398.1) or (WP_056688386.1 and WP_056688389.1 and WP_056688395.1 and WP_056688398.1 and WP_056698237.1)

121. Aminopeptidase  Ala His
   L alaninylhistidine + H_2O => L-Alanine + L-Histidine  (cytosol)
   Genes: WP_056690382.1 or WP_056697188.1

122. D3AIBT
   D-3-Amino-isobutanoate + Pyruvate <=> 2-Methyl-3-oxopropanoate + L-Alanine  (cytosol)

123. L Alaninylleucine  Ala Leu  transport via ABC system  periplasm
   L alaninylleucine [periplasm] + ATP [cytosol] + H_2O [cytosol] => ADP [cytosol] + L alaninylleucine [cytosol] + H+ [cytosol] + Phosphate [cytosol]
   Genes: (WP_056688386.1 and WP_056688389.1 and WP_056688395.1 and WP_056688398.1) or (WP_056688386.1 and WP_056688389.1 and WP_056688395.1 and WP_056688398.1 and WP_056698237.1)

124. Aminopeptidase  Ala Leu
   L alaninylleucine + H_2O => L-Alanine + L-Leucine  (cytosol)
   Genes: WP_056690382.1 or WP_056697188.1

125. L-leucine transport out via proton antiport (periplasm)
   H+ [periplasm] + L-Leucine [cytosol] => H+ [cytosol] + L-Leucine [periplasm]
   Genes: WP_162246006.1

126. L-leucine transport via ABC system (periplasm)
   ATP [cytosol] + H_2O [cytosol] + L-Leucine [periplasm] => ADP [cytosol] + H+ [cytosol] + L-Leucine [cytosol] + Phosphate [cytosol]
   Genes: WP_056694235.1 or (WP_056687721.1 and WP_056697071.1 and WP_082537392.1) or (WP_056687721.1 and WP_056697071.1 and WP_056697324.1 and WP_082537392.1) or (WP_056693795.1 and WP_056693798.1 and WP_056693803.1 and WP_200944672.1) or (WP_056695171.1 and WP_056697320.1 and WP_056697324.1 and WP_082537392.1) or (WP_056697071.1 and WP_056697320.1 and WP_056697324.1 and WP_082537392.1) or (WP_056687728.1 and WP_056697320.1 and WP_056697322.1 and WP_056697324.1 and WP_056697425.1) or (WP_056691856.1 and WP_056697069.1 and WP_056697071.1 and WP_056697073.1 and WP_056697075.1)

127. L-leucine transport via diffusion (extracellular to periplasm)
   L-Leucine [extracellular space] <=> L-Leucine [periplasm]
   Genes: WP_056695364.1

128. L Alaninylthreonine  Ala thr  transport via ABC system  periplasm
   L alaninylthreonine [periplasm] + ATP [cytosol] + H_2O [cytosol] => ADP [cytosol] + L alaninylthreonine [cytosol] + H+ [cytosol] + Phosphate [cytosol]
   Genes: (WP_056688386.1 and WP_056688389.1 and WP_056688395.1 and WP_056688398.1) or (WP_056688386.1 and WP_056688389.1 and WP_056688395.1 and WP_056688398.1 and WP_056698237.1)

129. Aminopeptidase  Ala Thr
   L alaninylthreonine + H_2O => L-Alanine + L-Threonine  (cytosol)
   Genes: WP_056690382.1 or WP_056697188.1

130. Threonine aldolase, EC 4.1.2.48, 4.1.2.5
   L-Threonine => Acetaldehyde + Glycine  (cytosol)
   Genes: WP_056690473.1 or WP_056697762.1 or WP_056700145.1

131. L Alaninyltryptophan  Ala Trp  transport via ABC system  periplasm
   L alaninyltryptophan [periplasm] + ATP [cytosol] + H_2O [cytosol] => ADP [cytosol] + L alaninyltryptophan [cytosol] + H+ [cytosol] + Phosphate [cytosol]
   Genes: (WP_056688386.1 and WP_056688389.1 and WP_056688395.1 and WP_056688398.1) or (WP_056688386.1 and WP_056688389.1 and WP_056688395.1 and WP_056688398.1 and WP_056698237.1)

132. Aminopeptidase  Ala Trp
   L alaninyltryptophan + H_2O => L-Alanine + L-Tryptophan  (cytosol)
   Genes: WP_056690382.1 or WP_056697188.1

133. L-tryptophan transport out (periplasm)
   L-Tryptophan [cytosol] => L-Tryptophan [periplasm]
   Genes: WP_082537334.1

134. L-tryptophan reversible transport via proton symport (periplasm)
   H+ [periplasm] + L-Tryptophan [periplasm] => H+ [cytosol] + L-Tryptophan [cytosol]
   Genes: WP_082537334.1

135. L-alanine transport via ABC system
   L-Alanine [extracellular space] + ATP [cytosol] + H_2O [cytosol] => ADP [cytosol] + L-Alanine [cytosol] + H+ [cytosol] + Phosphate [cytosol]
   Genes: WP_056696499.1 or WP_082536906.1 or (WP_056695167.1 and WP_056695173.1 and WP_056695174.1 and WP_056697069.1 and WP_056697071.1)

136. L-alanine transport via ABC system (periplasm)
   L-Alanine [periplasm] + ATP [cytosol] + H_2O [cytosol] => ADP [cytosol] + L-Alanine [cytosol] + H+ [cytosol] + Phosphate [cytosol]
   Genes: WP_056694235.1 or (WP_056687721.1 and WP_056697071.1 and WP_082537392.1) or (WP_056687721.1 and WP_056697071.1 and WP_056697324.1 and WP_082537392.1) or (WP_056695171.1 and WP_056697320.1 and WP_056697324.1 and WP_082537392.1) or (WP_056697071.1 and WP_056697320.1 and WP_056697324.1 and WP_082537392.1)

137. Aldehyde dehydrogenase  propanal  NAD
   H_2O + NAD+ + Propanal => 2 H+ + NADH + Propionate (n-C3:0)  (cytosol)
   Genes: WP_056699512.1

138. APAT_1
   ATP + Propionate (n-C3:0) <=> Propionyladenylate + Diphosphate  (cytosol)
   Genes: WP_056692557.1

139. PACPT_1
   CoA + Propionyladenylate <=> AMP + Propanoyl-CoA  (cytosol)
   Genes: WP_056692557.1

140. Propanoyl-CoA:NADP+ 2-oxidoreductase, EC 1.3.1.-, 1.3.1.84
   NADP+ + Propanoyl-CoA <=> H+ + NADPH + Propenoyl-CoA  (cytosol)
   Genes: WP_056698158.1

141. Acetyl-CoA C-acyltransferase (3-oxovaleryl-CoA)
   Acetyl-CoA + Propanoyl-CoA <=> 3-Ocopentanoyl-CoA + CoA  (cytosol)
   Genes: WP_056696868.1

142. Aldehyde dehydrogenase (propanal, NADP)
   H_2O + NADP+ + Propanal => 2 H+ + NADPH + Propionate (n-C3:0)  (cytosol)
   Genes: WP_056697004.1

143. Aldehyde dehydrogenase (butanal, NAD)
   Butanal + H_2O + NAD+ => Butyrate (n-C4:0) + 2 H+ + NADH  (cytosol)
   Genes: WP_056699512.1

144. Aldehyde dehydrogenase  methylmalonate semialdehyde  NAD
   H_2O + S Methylmalonate semialdehyde + NAD+ => 2 H+ + Methylmalonate + NADH  (cytosol)
   Genes: WP_056699512.1

145. ALDH_1
   H_2O + (S)-Methylmalonate semialdehyde + NAD+ <=> 2 H+ + Methylmalonate + NADH  (cytosol)

146. Aldehyde dehydrogenase  pentanal  NAD, EC 1.2.1.19, 1.2.1.24, 1.2.1.3
   H_2O + NAD+ + Pentanal => 2 H+ + NADH + Pentanoate  (cytosol)
   Genes: WP_056699512.1

147. Fatty acid  CoA ligase  pentanoate
   ATP + CoA + Pentanoate => AMP + Diphosphate + Pentanoyl-CoA  (cytosol)
   Genes: WP_200944779.1

148. Fatty acid CoA thioesterase  pentanoate
   H_2O + Pentanoyl-CoA => CoA + H+ + Pentanoate  (cytosol)
   Genes: WP_056699488.1

149. Acyl-CoA dehydrogenase (pentanoyl-CoA)
   FAD + Pentanoyl-CoA <=> FADH2 + Pent-2-enoyl-CoA  (cytosol)
   Genes: WP_056690271.1 or WP_056692925.1 or WP_056694842.1

150. Aldehyde dehydrogenase  hexanal  NAD, EC 1.2.1.3, 1.2.1.36, 1.2.1.48, 1.2.1.5
   H_2O + Hexanal + NAD+ => 2 H+ + Hexanoate (n-C6:0) + NADH  (cytosol)
   Genes: WP_056699512.1

151. Fatty acid  CoA ligase  hexanoate
   ATP + CoA + Hexanoate (n-C6:0) => AMP + Hexanoyl-CoA (n-C6:0CoA) + Diphosphate  (cytosol)
   Genes: WP_200944779.1

152. Fatty-acid-CoA thioesterase (hexanoate)
   H_2O + Hexanoyl-CoA (n-C6:0CoA) => CoA + H+ + Hexanoate (n-C6:0)  (cytosol)
   Genes: WP_056699488.1

153. Aminopeptidase  Gly Gln
   L glycinylglutamine + H_2O => L-Glutamine + Glycine  (cytosol)
   Genes: WP_056690382.1 or WP_056697188.1

154. Aminopeptidase  Gly Glu
   L glycinylglutamate + H_2O => L-Glutamate + Glycine  (cytosol)
   Genes: WP_056690382.1 or WP_056697188.1

155. Aminopeptidase  Gly Met
   L Glycinylmethionine + H_2O => Glycine + L-Methionine  (cytosol)
   Genes: WP_056690382.1 or WP_056697188.1

156. Methionine oxidation (spontaneous)
   Hydrogen peroxide + L-Methionine => H_2O + L-Methionine Sulfoxide  (cytosol)
   Genes: none (spontaneous)

157. Aminopeptidase  Gly Ser
   L glycinylserine + H_2O => Glycine + L-Serine  (cytosol)
   Genes: WP_056690382.1 or WP_056697188.1

158. L-serine deaminase, EC 4.3.1.15, 4.3.1.17, 4.3.1.19
   L-Serine => Ammonium + Pyruvate  (cytosol)
   Genes: WP_056695195.1 or WP_056699454.1

159. Putrescine Transaminase  pyruvate
   Putrescine + Pyruvate => 4-Aminobutanal + L-Alanine  (cytosol)
   Genes: WP_056689892.1

160. Pyruvate synthase
   CoA + Pyruvate + Ferredoxin (oxidized form 4:2) => Acetyl-CoA + CO_2 + H+ + Ferredoxin (reduced form 4:2)  (cytosol)

161. 4-hydroxybenzoylCoA reducatse
   6 H+ + 4 hydroxybenoyl CoA + Ferredoxin (reduced form 4:2) => Benzoyl-CoA + H_2O + Ferredoxin (oxidized form 4:2)  (cytosol)

162. Benzoylsuccinyl-CoA thiolase
   CoA + 4 H+ + O-Succinylbenzoyl-CoA <=> Benzoyl-CoA + Succinyl-CoA  (cytosol)

163. 3-oxoadipate CoA-transferase, EC 2.8.3.6
   3-Oxoadipate + Succinyl-CoA => 3-Oxoadipyl-CoA + Succinate  (cytosol)
   Genes: WP_056699623.1 and WP_056699626.1

164. O-succinylhomoserine lyase (H2S), EC 2.5.1.-, 2.5.1.48
   Hydrogen sulfide + O-Succinyl-L-homoserine <=> H+ + L-Homocysteine + Succinate  (cytosol)
   Genes: WP_056690581.1 or WP_056697609.1 or WP_056698308.1

165. MS_1
   L-Homocysteine + 5 Methyltetrahydropteroyltri L glutamate C25H36N8O12 <=> Tetrahydropteroyltri L glutamate C24H34N8O12 + L-Methionine  (cytosol)
   Genes: WP_056690473.1

166. Methionine oxidation 2 (spontaneous)
   Hydrogen peroxide + L-Methionine => H_2O + L-methionine-R-sulfoxide  (cytosol)
   Genes: none (spontaneous)

167. Aminopeptidase  His Gly
   H_2O + L histidinylglycine => Glycine + L-Histidine  (cytosol)
   Genes: WP_056690382.1 or WP_056697188.1

168. Aminopeptidase  His His
   H_2O + L histidinylhistidine => 2 L-Histidine  (cytosol)
   Genes: WP_056690382.1 or WP_056697188.1

169. Aminopeptidase (pro-gly)
   H_2O + L-Prolinylglycine => Glycine + L-Proline  (cytosol)
   Genes: WP_056690382.1 or WP_056696816.1 or WP_056697188.1

170. L-arabinose transport via ABC system (periplasm), EC 3.6.3.17
   L-Arabinose [periplasm] + ATP [cytosol] + H_2O [cytosol] => ADP [cytosol] + L-Arabinose [cytosol] + H+ [cytosol] + Phosphate [cytosol]
   Genes: WP_082537433.1 or (WP_056692840.1 and WP_056699115.1)

171. L-arabinose transport via proton antiport (periplasm)
   L-Arabinose [cytosol] + H+ [periplasm] => L-Arabinose [periplasm] + H+ [cytosol]
   Genes: WP_056698540.1 or WP_056699552.1

172. Arsenite efflux via ATP hydrolysis (periplasm), EC 3.6.3.16
   Arsenite [cytosol] + ATP [cytosol] + H_2O [cytosol] => ADP [cytosol] + Arsenite [periplasm] + H+ [cytosol] + Phosphate [cytosol]
   Genes: WP_056688286.1

173. Arsenite transport via diffusion (extracellular to periplasm)
   Arsenite [extracellular space] <=> Arsenite [periplasm]

174. ATP amine hydrolysis (spontaneous), EC 3.5.4.17, 3.5.4.18
   ATP + H_2O + H+ => ITP + Ammonium  (cytosol)
   Genes: none (spontaneous)

Subsystem: G